Steroid biosynthesis in Lactiplantibacillus plantarum
Subsystem of Lactobacillus plantarum strain RI-123 (Tjmoutinho/Lactobacillus), a genome-scale metabolic model of Lactiplantibacillus plantarum. It holds 4 reactions and 1 gene.
The model file names no subsystems; reactions are grouped by the subsystem or pathway that their identifiers have in BiGG, VMH, KEGG or MetaCyc, so a group may be only a fragment of its pathway.

1. rxn07312 (rxn07312_c), EC 2.1.1.41
   S-Adenosyl-L-methionine + Cycloartenol <-> S-Adenosyl-homocysteine + H+ + 24-Methylenecycloartanol  (cytosol)
   Genes: 1590_._368_._peg_._3053

2. S-Adenosyl-L-methionine:zymosterol C-methyltransferase (rxn03063_c), EC 2.1.1.41
   S-Adenosyl-L-methionine + Zymosterol <-> S-Adenosyl-homocysteine + H+ + Fecosterol  (cytosol)
   Genes: 1590_._368_._peg_._3053

3. (S)-2,3-Epoxysqualene mutase (cyclizing, lanosterol-forming) (rxn02290_c), EC 5.4.99.7
   Lanosterol -> Squalene 2,3-oxide  (cytosol)

4. squalene,NADPH:oxygen oxidoreductase (2,3-epoxidizing) (rxn02063_c), EC 1.14.13.132, 1.14.99.7
   H2O + NADP + Squalene 2,3-oxide -> NADPH + O2 + H+ + Supraene  (cytosol)